AGORA2 Staphylococcus aureus M1044: Pentose phosphate pathway
Organism: Staphylococcus aureus M1044
21 reactions and 20 genes.

1. Deoxyribokinase, EC 2.7.1.15
   ATP + 2-deoxy-D-ribose => 2-deoxy-D-ribose 5-phosphate(2-) + ADP + H+  (cytosol)
   Genes: WUU_RS08800

2. 2-Deoxy-D-ribose-5-phosphate acetaldehyde-lyase, EC 4.1.2.4
   2-deoxy-D-ribose 5-phosphate(2-) <=> Acetaldehyde + Glyceraldehyde 3-phosphate  (cytosol)
   Genes: WUU_RS04500 or WUU_RS05395

3. Transaldolase, EC 2.2.1.2
   Glyceraldehyde 3-phosphate + Sedoheptulose 7-phosphate <=> D-Erythrose 4-phosphate + D-Fructose 6-phosphate  (cytosol)
   Genes: 1169260.3.1745_41.peg

4. Sedoheptulose 1,7-bisphosphate D-glyceraldehyde-3-phosphate-lyase, EC 4.1.2.13
   Sedoheptulose 1,7-bisphosphate <=> Dihydroxyacetone phosphate + D-Erythrose 4-phosphate  (cytosol)
   Genes: WUU_RS05335 or WUU_RS07670

5. Transketolase, EC 2.2.1.1
   D-Erythrose 4-phosphate + D-xylulose 5-phosphate(2-) <=> D-Fructose 6-phosphate + Glyceraldehyde 3-phosphate  (cytosol)
   Genes: 1169260.3.1255_42.peg

6. Transketolase, EC 2.2.1.1
   alpha-D-Ribose 5-phosphate + D-xylulose 5-phosphate(2-) <=> Glyceraldehyde 3-phosphate + Sedoheptulose 7-phosphate  (cytosol)
   Genes: 1169260.3.1255_42.peg

7. ATPSedoheptulose 7-phosphate 1-phosphotransferase, EC 2.7.1.11
   ATP + Sedoheptulose 7-phosphate => ADP + H+ + Sedoheptulose 1,7-bisphosphate  (cytosol)
   Genes: WUU_RS16000

8. 2-Deoxy-D-Ribose 1-Phosphate 1, 5-Phosphomutase Ec:5.4.2.7
   2-Deoxy-D-ribose 1-phosphate <=> 2-deoxy-D-ribose 5-phosphate(2-)  (cytosol)
   Genes: WUU_RS04505

9. beta-D-Glucose-6-phosphateNADP+ 1-oxoreductase, EC 1.1.1.49
   beta-D-glucose 6-phosphate + NADP+ <=> 6-phospho-D-glucono-1,5-lactone + H+ + NADPH  (cytosol)
   Genes: 1169260.3.2652_46.peg

10. 6-Phosphogluconolactonase, EC 3.1.1.31
   6-phospho-D-glucono-1,5-lactone + H2O => 6-Phospho-D-gluconate + H+  (cytosol)
   Genes: 1169260.3.1891_32.peg

11. Phosphogluconate Dehydrogenase, EC 1.1.1.351, 1.1.1.44
   6-Phospho-D-gluconate + NADP+ => CO2 + NADPH + D-ribulose 5-phosphate(2-)  (cytosol)
   Genes: 1169260.3.1484_18.peg or 1169260.3.2653_18.peg

12. Ribulose 5-Phosphate 3-Epimerase, EC 5.1.3.1
   D-ribulose 5-phosphate(2-) <=> D-xylulose 5-phosphate(2-)  (cytosol)
   Genes: WUU_RS13390

13. Ribose-5-Phosphate Isomerase, EC 5.3.1.6
   alpha-D-Ribose 5-phosphate <=> D-ribulose 5-phosphate(2-)  (cytosol)
   Genes: WUU_RS06350

14. glucose 6-phosphate dehydrogenase
   D-Glucose 6-phosphate + NADP+ => 6-phospho-D-glucono-1,5-lactone + H+ + NADPH  (cytosol)
   Genes: 1169260.3.2652_46.peg

15. gluconokinase, EC 2.7.1.12
   ATP + D-gluconate => 6-Phospho-D-gluconate + ADP + H+  (cytosol)
   Genes: WUU_RS07170

16. Phosphopentomutase, EC 5.4.2.-, 5.4.2.2, 5.4.2.7
   alpha-D-Ribose 1-phosphate <=> alpha-D-Ribose 5-phosphate  (cytosol)
   Genes: WUU_RS04505

17. Phosphoribosylpyrophosphate Synthetase, EC 2.7.6.1
   ATP + alpha-D-Ribose 5-phosphate <=> AMP + H+ + 5-Phospho-alpha-D-ribose 1-diphosphate  (cytosol)
   Genes: WUU_RS09815

18. Ribokinase, EC 2.7.1.15
   ATP + D-ribose => ADP + H+ + alpha-D-Ribose 5-phosphate  (cytosol)
   Genes: WUU_RS08800

19. D-Ribulokinase, EC 2.7.1.47
   ATP + D-ribulose => ADP + H+ + D-ribulose 5-phosphate(2-)  (cytosol)
   Genes: WUU_RS10135

20. L-ribulokinase (L-ribulose), EC 2.7.1.16
   ATP + L-Ribulose => ADP + H+ + L-Ribulose 5-phosphate  (cytosol)
   Genes: WUU_RS10135

21. Xylitol Dehydrogenase (D-Xyulose-Forming), EC 1.1.1.9
   NAD+ + xylitol <=> H+ + NADH + D-xylulose  (cytosol)
   Genes: WUU_RS08720 or WUU_RS08740

Genes: WUU_RS08800, WUU_RS04500, WUU_RS05395, WUU_RS05335, WUU_RS07670, 1169260.3.2652_46.peg, 1169260.3.1484_18.peg, 1169260.3.2653_18.peg, WUU_RS07170, WUU_RS16000, 1169260.3.1891_32.peg, WUU_RS04505, WUU_RS09815, WUU_RS10135, WUU_RS13390, WUU_RS06350, 1169260.3.1745_41.peg, 1169260.3.1255_42.peg, WUU_RS08720, WUU_RS08740